A KEGG organism pathway
Organism: Rhodococcus sp. AH-ZY2 (Prokaryotes > Bacteria > Actinomycetota > Rhodococcus)
The steps and any description are KEGG's general ones. This genome's genes are matched to them by orthology.

## Genes
* QNA09_23780: peptidylprolyl isomerase [K03767; EC 5.2.1.8]

The pathway described above: Viral life cycle - HIV-1 - Rhodococcus sp. AH-ZY2
KEGG pathway rhoy03250
Class: Genetic Information Processing > Information processing in viruses
